# Pentose phosphate pathway - Streptococcus suis SC070731 (serotype 2)
KEGG pathway ssus00030
Organism: Streptococcus suis SC070731 (serotype 2) (Prokaryotes > Bacteria > Bacilli > Streptococcus)
Genes are placed on KEGG's reference pathway by orthology. The organism may not use every step.
Class: Metabolism > Carbohydrate metabolism

[Pentose phosphate pathway (Pentose phosphate cycle) (module M00004, complete in this genome)]
1. beta-D-Glucose 6-phosphate => D-Glucono-1,5-lactone 6-phosphate. beta-D-Glucose 6-phosphate + NADP+ <=> D-Glucono-1,5-lactone 6-phosphate + NADPH + H+ (R02736, EC 1.1.1.363, 1.1.1.49). Catalysed by glucose-6-phosphate 1-dehydrogenase: NJAUSS_1097. Alternatively: beta-D-Glucose 6-phosphate + NAD+ <=> D-Glucono-1,5-lactone 6-phosphate + NADH + H+ (R10907, EC 1.1.1.363). Catalysed by glucose-6-phosphate 1-dehydrogenase: NJAUSS_1097.
2. D-Glucono-1,5-lactone 6-phosphate => 6-Phospho-D-gluconate. D-Glucono-1,5-lactone 6-phosphate + H2O <=> 6-Phospho-D-gluconate (R02035, EC 3.1.1.31). Catalysed by 6-phosphogluconolactonase: NJAUSS_1386.
3. 6-Phospho-D-gluconate => D-Ribulose 5-phosphate. 6-Phospho-D-gluconate + NADP+ <=> D-Ribulose 5-phosphate + CO2 + NADPH + H+ (R01528, EC 1.1.1.44). Catalysed by 6-phosphogluconate dehydrogenase: NJAUSS_1601. Alternatively: 6-Phospho-D-gluconate + NAD+ <=> D-Ribulose 5-phosphate + CO2 + NADH + H+ (R10221, EC 1.1.1.343). Catalysed by 6-phosphogluconate dehydrogenase: NJAUSS_1601.
4. D-Ribulose 5-phosphate <=> D-Xylulose 5-phosphate (R01529, EC 5.1.3.1). Catalysed by ribulose-phosphate 3-epimerase: NJAUSS_1839.
5. From the product of step 3: D-Ribulose 5-phosphate <=> D-Ribose 5-phosphate. D-Ribose 5-phosphate <=> D-Ribulose 5-phosphate (R01056, EC 5.3.1.6). Catalysed by ribose 5-phosphate isomerase A: NJAUSS_1343.
6. D-Ribose 5-phosphate + D-Xylulose 5-phosphate <=> Sedoheptulose 7-phosphate + D-Glyceraldehyde 3-phosphate. Sedoheptulose 7-phosphate + D-Glyceraldehyde 3-phosphate <=> D-Ribose 5-phosphate + D-Xylulose 5-phosphate (R01641, EC 2.2.1.1). Catalysed by transketolase: NJAUSS_0197, NJAUSS_0198, NJAUSS_1893.
7. Sedoheptulose 7-phosphate + D-Glyceraldehyde 3-phosphate <=> D-Erythrose 4-phosphate + D-Fructose 6-phosphate (R08575, EC 2.2.1.2). Catalysed by transaldolase: NJAUSS_0767.
8. D-Erythrose 4-phosphate + D-Xylulose 5-phosphate <=> D-Fructose 6-phosphate + D-Glyceraldehyde 3-phosphate. D-Fructose 6-phosphate + D-Glyceraldehyde 3-phosphate <=> D-Erythrose 4-phosphate + D-Xylulose 5-phosphate (R01067, EC 2.2.1.1). Catalysed by transketolase: NJAUSS_0197, NJAUSS_0198, NJAUSS_1893.
9. D-Fructose 6-phosphate <=> alpha-D-Glucose 6-phosphate. alpha-D-Glucose 6-phosphate <=> D-Fructose 6-phosphate (R13199, EC 5.3.1.9). Catalysed by glucose-6-phosphate isomerase: NJAUSS_1890.
10. alpha-D-Glucose 6-phosphate <=> beta-D-Glucose 6-phosphate (R02739, EC 5.3.1.9). Catalysed by glucose-6-phosphate isomerase: NJAUSS_1890.

[Formaldehyde assimilation, ribulose monophosphate pathway (module M00345, partly present)]
1. D-Ribulose 5-phosphate + Formaldehyde <=> D-arabino-Hex-3-ulose 6-phosphate. Reaction R05338. No gene is listed for this step.
2. D-arabino-Hex-3-ulose 6-phosphate <=> D-Fructose 6-phosphate. Reaction R05339. No gene is listed for this step.
3. D-Fructose 6-phosphate => D-Fructose 1,6-bisphosphate. ATP + D-Fructose 6-phosphate <=> ADP + D-Fructose 1,6-bisphosphate (R00756, EC 2.7.1.11). Catalysed by 6-phosphofructokinase 1: NJAUSS_0511.
4. D-Fructose 1,6-bisphosphate <=> D-Glyceraldehyde 3-phosphate. D-Fructose 1,6-bisphosphate <=> Glycerone phosphate + D-Glyceraldehyde 3-phosphate (R01068, EC 4.1.2.13). Catalysed by fructose-bisphosphate aldolase, class II: NJAUSS_0319.

[Further reactions]
* 2-Dehydro-3-deoxy-6-phospho-D-gluconate <=> D-Glyceraldehyde 3-phosphate + Pyruvate (R05605, EC 4.1.2.14). Catalysed by 2-dehydro-3-deoxyphosphogluconate aldolase / (4S)-4-hydroxy-2-oxoglutarate aldolase: NJAUSS_1077, NJAUSS_1130.
* D-Ribose 5-phosphate <=> 5-Phospho-alpha-D-ribose 1-diphosphate. ATP + D-Ribose 5-phosphate <=> AMP + 5-Phospho-alpha-D-ribose 1-diphosphate (R01049, EC 2.7.6.1). Catalysed by ribose-phosphate pyrophosphokinase: NJAUSS_0994, NJAUSS_0039.
* 2-Dehydro-3-deoxy-D-gluconate => 2-Dehydro-3-deoxy-6-phospho-D-gluconate. ATP + 2-Dehydro-3-deoxy-D-gluconate <=> ADP + 2-Dehydro-3-deoxy-6-phospho-D-gluconate (R01541, EC 2.7.1.45). Catalysed by 2-dehydro-3-deoxygluconokinase: NJAUSS_1080, NJAUSS_1131.
* alpha-D-Glucose 6-phosphate <=> beta-D-Fructose 6-phosphate (R02740, EC 5.3.1.9). Catalysed by glucose-6-phosphate isomerase: NJAUSS_1890.
* alpha-D-Ribose 1-phosphate <=> D-Ribose 5-phosphate (R01057, EC 5.4.2.2, 5.4.2.7). Catalysed by phosphoglucomutase: NJAUSS_0742; phosphopentomutase: NJAUSS_1342.
* 2-Deoxy-D-ribose 1-phosphate <=> 2-Deoxy-D-ribose 5-phosphate (R02749, EC 5.4.2.7). Catalysed by phosphopentomutase: NJAUSS_1342.
* 2-Deoxy-D-ribose 5-phosphate <=> D-Glyceraldehyde 3-phosphate. 2-Deoxy-D-ribose 5-phosphate <=> D-Glyceraldehyde 3-phosphate + Acetaldehyde (R01066, EC 4.1.2.4). Catalysed by deoxyribose-phosphate aldolase: NJAUSS_1010.

[Modules complete in this genome]
* Pentose phosphate pathway (Pentose phosphate cycle) (M00004)
* PRPP biosynthesis, ribose-5P => PRPP (M00005)
* Pentose phosphate pathway, oxidative phase, glucose-6P => ribulose-5P (M00006)
* Pentose phosphate pathway, non-oxidative phase, fructose-6P => ribose-5P (M00007)
